Riboflavin metabolism in an organism or community that the file does not name
Subsystem of S39_minglc_871_04-11-2021 (andreas-wagner-uzh/community-assembly-2022), a genome-scale metabolic model of an organism or community that the file does not name. It holds 4 reactions.
The model file names no subsystems; reactions are grouped by the subsystem or pathway that their identifiers have in BiGG, VMH, KEGG or MetaCyc, so a group may be only a fragment of its pathway.

- ru5p-D -> for + db4p in the cytosol. 3,4-Dihydroxy-2-butanone 4-phosphate synthase, no gene assigned.
- 3 H2O + GTP -> PPi + for + 25drapp in the cytosol. GTP 7,8-8,9-dihydrolase (pyrophosphate-forming), no gene assigned.
- H2O + 25drapp -> NH3 + 5apru in the cytosol. 2,5-Diamino-6-hydroxy-4-(5-phosphoribosylamino)-pyrimidine, no gene assigned.
- H2O + FAD -> AMP + fmn in the cytosol. FAD nucleotidohydrolase, no gene assigned.